Gut microbiome atlas model msp_0555: Inositol phosphate metabolism
Organism: [Subdoligranulum] sp. CAG:314 & CIM:MAG 76 (metagenomic species pangenome msp_0555)
3 reactions.
The model file names no subsystems; reactions are grouped by the subsystem or pathway that their identifiers have in BiGG, VMH, KEGG or MetaCyc, so a group may be only a fragment of its pathway.

1. myo-Inositol 4-phosphate phosphahydrolase, EC 3.1.3.25
   H2O + Inositol 4-phosphate → Phosphate + H+ + L-Inositol  (cytosol)

2. 1-Phosphatidyl-D-myo-inositol inositolphosphohydrolase, EC 3.1.4.3, 4.6.1.13
   H2O + 1-Phosphatidyl-myo-inositol → Inositol 1-phosphate + 1,2-Diacyl-sn-glycerol  (cytosol)

3. myo-Inositol 1-phosphate phosphahydrolase, EC 3.1.3.25
   H2O + Inositol 1-phosphate → Phosphate + H+ + L-Inositol  (cytosol)